AGORA2 Staphylococcus aureus M0999, a genome-scale metabolic model of Staphylococcus aureus M0999: subsystems with one or two reactions

Polycyclic aromatic hydrocarbon degradation
1. Salicylate hydroxylase (EC 1.14.13.1) (1H2NPTH)
   1-Hydroxy-2-naphthoate + 2 H+ + NADH + O2 => 1,2-Naphthalenediol + CO2 + H2O + NAD+  (cytosol)
   Genes: U3Y_RS15185
2. salicylate,NADH:oxygen oxidoreductase (1-hydroxylating, decarboxylating) (SALCACD), EC 1.14.13.1
   H+ + NADH + O2 + Salicylic acid, o-Hydroxybenzoic acid => Catechol + CO2 + H2O + NAD+  (cytosol)
   Genes: U3Y_RS15185

Benzoate degradation
1. 4-oxalocrotonate tautomerase (2HMCOXT), EC 5.3.2.6
   2-Hydroxymuconate <=> 4-Oxalocrotonate  (cytosol)
   Genes: U3Y_RS10405

Vitamin B6 metabolism
1. 4-Hydroxy-L-threonine synthase (4HTHRS), EC 4.2.3.1
   H2O + O-Phospho-4-hydroxy-L-threonine => 4-Hydroxy-L-threonine + phosphate  (cytosol)
   Genes: U3Y_RS10245
2. Pyridoxine biosynthesis glutamine amidotransferase (PLPS), EC 2.4.2.-
   Glyceraldehyde 3-phosphate + L-glutamine + D-ribulose 5-phosphate(2-) => L-glutamate + 3 H2O + H+ + phosphate + Pyridoxal 5-phosphate  (cytosol)
   Genes: U3Y_RS06360 or U3Y_RS06355

Aminobenzoate degradation
1. 4-Nitrophenyl phosphate phosphohydrolase (4NTPPH2), EC 3.1.3.1, 3.1.3.2, 3.1.3.41
   4-nitrophenyl phosphate(2-) + H2O => H+ + phosphate + 4-Hydroxynitrobenzene, p-Nitrophenol  (cytosol)
   Genes: U3Y_RS16770
2. Acylamide aminohydrolase (BZAMAH), EC 3.5.1.4
   Benzamide + H2O => benzoate + Ammonium  (cytosol)
   Genes: U3Y_RS13820

Methane metabolism
1. D-arabino-3-Hexulose 6-phosphate formaldehyde-lyase (AB6P3HXLL), EC 4.1.2.43
   formaldehyde + D-ribulose 5-phosphate(2-) <=> D-arabino-6-Phospho-hex-3-ulose  (cytosol)
   Genes: U3Y_RS06610
2. 6-phospho-3-hexuloisomerase (6P3HXI), EC 5.3.1.27
   D-arabino-6-Phospho-hex-3-ulose <=> D-Fructose 6-phosphate  (cytosol)
   Genes: U3Y_RS06615

Oxidative phosphorylation
1. Cytochrome Cbb3 oxidase (Ubiquinol) (CCOuq), EC 1.10.3.10
   4 H+ [cytosol] + 0.5 O2 [cytosol] + Ubiquinol-8 [cytosol] => H2O [cytosol] + 4 H+ [extracellular space] + Ubiquinone-8 [cytosol]
   Genes: 1158706.3.962_10.peg or 1158706.3.963_9.peg or 1158706.3.964_11.peg or 1158706.3.965_12.peg
2. Inorganic Diphosphatase (PPA), EC 3.6.1.1
   H2O + Diphosphate => H+ + 2 phosphate  (cytosol)
   Genes: U3Y_RS13380

tRNA Charging
1. glutamyl-tRNA reductase (GLUTRR), EC 1.2.1.70
   L-Glutamyl-tRNA(Glu) + H+ + NADPH => L-Glutamate 1-semialdehyde + NADP+ + tRNA (Glu)  (cytosol)
   Genes: U3Y_RS11905
2. Glutamyl-tRNA synthetase (GLUTRS), EC 6.1.1.17
   ATP + L-glutamate + tRNA (Glu) => AMP + L-Glutamyl-tRNA(Glu) + Diphosphate  (cytosol)
   Genes: U3Y_RS06400

Miscellaneous
1. Carboxylic Acid Dissociation (H2CO3D), EC 4.2.1.1
   CO2 + H2O <=> H+ + Bicarbonate  (cytosol)

Selenoamino acid metabolism
1. Cystathionine Gamma-Lyase (HMR_7137), EC 4.4.1.1
   H2O + selenomethionine <=> 2-Oxobutanoate + Methaneselenol + Ammonium  (cytosol)
   Genes: 1158706.3.380.peg

Biosynthesis of siderophore group nonribosomal peptides
1. isochorismatase (ICHORT), EC 3.3.2.1
   H2O + Isochorismate => 2,3-Dihydro-2,3-dihydroxybenzoate + Pyruvate  (cytosol)
   Genes: U3Y_RS16860

Nitrogen metabolism
1. nitric oxide dioxygenase (NODOx), EC 1.14.12.17
   NADH + 2 Nitric oxide + 2 O2 => H+ + NAD+ + 2 Nitrate  (cytosol)
   Genes: 1158706.3.184_88.peg
2. nitric oxide dioxygenase (NODOy), EC 1.14.12.17
   NADPH + 2 Nitric oxide + 2 O2 => H+ + NADP+ + 2 Nitrate  (cytosol)
   Genes: 1158706.3.184_88.peg

Lipoate metabolism
1. RE1944 (RE1944C), EC 2.3.1.65
   ATP + Lipoate <=> lipoyl-AMP(1-) + Diphosphate  (cytosol)
   Genes: U3Y_RS05390 or U3Y_RS08745

Sulfur metabolism
1. sulfite reductase (NADPH2) (SULRi), EC 1.8.1.2
   5 H+ + 3 NADPH + Sulfite => 3 H2O + Hydrogen sulfide + 3 NADP+  (cytosol)
   Genes: 1158706.3.2525_15.peg
2. Thioredoxin reductase (EC 1.8.1.9) (TRDRr)
   H+ + NADPH + Oxidized thioredoxin <=> NADP+ + Reduced thioredoxin  (cytosol)
   Genes: U3Y_RS15520 or U3Y_RS07565 or U3Y_RS10965

Others
1. Peptide-methionine thioredoxin-disulfide S-oxidoreductase (TRDOXOX)
   H2O + Peptide-L-methionine + Oxidized thioredoxin <=> Peptide-L-methionine (R)-S-oxide + Reduced thioredoxin  (cytosol)
   Genes: U3Y_RS10700